Tetracycline biosynthesis in Pseudomonas putida (strain F1 / ATCC 700007)
Subsystem of Path2Models BMID000000140435, a genome-scale metabolic model of Pseudomonas putida (strain F1 / ATCC 700007). It holds 1 reaction and 4 genes.
The model assigns no subsystems; reactions are grouped by the KEGG pathway of their KEGG reaction, so a group may be only a fragment of its pathway. Arrows are two-way because the pipeline did not curate directions.

- H(+) + malonyl-CoA(5-) + ADP + phosphate <=> acetyl-CoA(4-) + ATP + bicarbonate in the intracellular. Acetyl-CoA:carbon-dioxide ligase (ADP-forming) (EC 6.4.1.2), encoded by Pput_0597 or Pput_0598 or Pput_3765 or Pput_4170. KEGG R00742.